Lysine biosynthesis in Latilactobacillus sakei
Subsystem of Lactobacillus sakei strain wikim 22 (Tjmoutinho/Lactobacillus), a genome-scale metabolic model of Latilactobacillus sakei. It holds 3 reactions.
The model file names no subsystems; reactions are grouped by the subsystem or pathway that their identifiers have in BiGG, VMH, KEGG or MetaCyc, so a group may be only a fragment of its pathway.

- L-2-Amino-6-oxopimelate => H2O + H+ + tetrahydrodipicolinate in the cytosol. rxn03012 (EC 3.5.99.-), no gene assigned.
- ATP + meso-2,6-Diaminopimelate + UDP-N-acetylmuramoyl-L-alanyl-D-glutamate => ADP + Phosphate + H+ + UDP-N-acetylmuramoyl-L-alanyl-D-gamma-glutamyl-meso-2-6-diaminopimelate in the cytosol. UDP-N-acetylmuramoyl-L-alanyl-D-glutamate:(L)-meso-2,6-diaminoheptanedioate gamma-ligase (ADP-forming) (EC 6.3.2.13), no gene assigned.
- ATP + Ala-Ala + UDP-N-acetylmuramoyl-L-alanyl-D-gamma-glutamyl-meso-2-6-diaminopimelate => ADP + Phosphate + H+ + UDP-N-acetylmuramoyl-L-alanyl-D-glutamyl-6-carboxy-L-lysyl-D-alanyl- D-alanine in the cytosol. UDP-N-acetylmuramoyl-L-alanyl-D-glutamyl-meso-2,6-diaminoheptanedioate:D-alanyl-D-alanine ligase(ADP-forming) (EC 6.3.2.10, 6.3.2.15), no gene assigned.